Cardiolipin Biosynthesis CL(10:0/12:0/12:0/i-17:0) (SMP0176456, PW178148)

Organism: Homo sapiens
Category: Metabolite Pathway / Metabolic

Description:
Cardiolipin (CL) is an important component of the inner mitochondrial membrane where it constitutes about 20% of the total lipid composition. It is essential for the optimal function of numerous enzymes that are involved in mitochondrial energy metabolism (Wikipedia). Cardiolipin biosynthesis occurs mainly in the mitochondria, but there also exists an alternative synthesis route for CDP-diacylglycerol that takes place in the endoplasmic reticulum. This second route may supplement this pathway. All membrane-localized enzymes are coloured dark green in the image. First, dihydroxyacetone phosphate (or glycerone phosphate) from glycolysis is used by the cytosolic enzyme glycerol-3-phosphate dehydrogenase [NAD(+)] to synthesize sn-glycerol 3-phosphate. Second, the mitochondrial outer membrane enzyme glycerol-3-phosphate acyltransferase esterifies an acyl-group to the sn-1 position of sn-glycerol 3-phosphate to form 1-acyl-sn-glycerol 3-phosphate (lysophosphatidic acid or LPA). Third, the enzyme 1-acyl-sn-glycerol-3-phosphate acyltransferase converts LPA into phosphatidic acid (PA or 1,2-diacyl-sn-glycerol 3-phosphate) by esterifying an acyl-group to the sn-2 position of the glycerol backbone. PA is then transferred to the inner mitochondrial membrane to continue cardiolipin synthesis. Fourth, magnesium-dependent phosphatidate cytidylyltransferase catalyzes the conversion of PA into CDP-diacylglycerol. Fifth, CDP-diacylglycerol--glycerol-3-phosphate 3-phosphatidyltransferase synthesizes phosphatidylglycerophosphate (PGP). Sixth, phosphatidylglycerophosphatase and protein-tyrosine phosphatase dephosphorylates PGP to form phosphatidylglycerol (PG). Last, cardiolipin synthase catalyzes the synthesis of cardiolipin by transferring a phosphatidyl group from a second CDP-diacylglycerol to PG. It requires a divalent metal cation cofactor.

Proteins:
Glycerol-3-phosphate dehydrogenase [NAD(+)], cytoplasmic (GPD1, P21695); 1-Acyl-sn-glycerol-3-phosphate acyltransferase epsilon (AGPAT5, Q9NUQ2); Phosphatidate cytidylyltransferase 2 (CDS2, O95674); CDP-diacylglycerol--glycerol-3-phosphate 3-phosphatidyltransferase, mitochondrial (PGS1, Q32NB8); Phosphatidylglycerophosphatase and protein-tyrosine phosphatase 1 (PTPMT1, Q8WUK0); Cardiolipin synthase (CRLS1, Q9UJA2); Glycerol-3-phosphate acyltransferase

Genes in the diagram:
GPAM

Metabolites:
CDP-DG(10:0/12:0); Coenzyme A; Cytidine monophosphate; Cytidine triphosphate; Decanoyl-CoA; Dihydroxyacetone phosphate; Glycerol 3-phosphate; Hydrogen Ion; Lauroyl-CoA; LysoPA(10:0/0:0); NAD; NADH; PA(10:0/12:0); PG(16:0/16:0); PGP(10:0/12:0); Phosphate; Pyrophosphate; Water

Reactions among these elements:
1. Dihydroxyacetone phosphate + NADH => Glycerol 3-phosphate + NAD; enzyme: Glycerol-3-phosphate dehydrogenase [NAD(+)], cytoplasmic (GPD1)
2. Decanoyl-CoA + Glycerol 3-phosphate => Coenzyme A + LysoPA(10:0/0:0); enzyme: Glycerol-3-phosphate acyltransferase (GPAM), glycerol-3-phosphate acyltransferase
3. LysoPA(10:0/0:0) + Lauroyl-CoA => Coenzyme A + PA(10:0/12:0); enzyme: 1-Acyl-sn-glycerol-3-phosphate acyltransferase epsilon

References:
PMID 16678169, PMID 21173190, PMID 22409430, PMID 18238778, PMID 24549054, PMID 7772607, PMID 14702039, PMID 17974005